One subsystem of NT5040 (franciscozorrilla/melanie_screen_GEMs), a genome-scale metabolic model of an organism or community that the file does not name: 8 reactions and 7 genes.
The model file names no subsystems; reactions are grouped by the subsystem or pathway that their identifiers have in BiGG, VMH, KEGG or MetaCyc, so a group may be only a fragment of its pathway.

1. Acetate kinase, EC 2.7.2.15
   Acetate + ATP <-> Acetyl phosphate + ADP  (cytosol)
   Genes: NZ_DS499513_1_65

2. D-Lactaldehyde NAD+ oxidoreductase (glutathione-formylating)
   Reduced glutathione + D-Lactaldehyde + NAD+ <-> H+ + (R)-S-Lactoylglutathione + NADH  (cytosol)

3. Sodium transport out via ABC system, EC 3.6.3.15, 3.6.3.7
   ATP [cytosol] + H2O [cytosol] + Sodium [cytosol] -> ADP [cytosol] + H+ [cytosol] + Phosphate [cytosol] + Sodium [extracellular space]
   Genes: NZ_DS499537_1_10

4. Oxaloacetate decarboxylase, EC 4.1.1.3
   H+ + Oxaloacetate -> CO2 + Pyruvate  (cytosol)
   Genes: NZ_DS499551_1_153 or (NZ_DS499540_1_2 and NZ_DS499551_1_153)

5. Pyruvate formate lyase, EC 2.3.1.54
   CoA + Pyruvate -> Acetyl-CoA + Formate  (cytosol)
   Genes: NZ_DS499539_1_34 or NZ_DS499539_1_35 or (NZ_DS499539_1_34 and NZ_DS499539_1_35)

6. Acetaldehyde dehydrogenase (acetylating), EC 1.2.1.10
   Acetaldehyde + CoA + NAD+ <-> Acetyl-CoA + H+ + NADH  (cytosol)
   Genes: NZ_DS499526_1_25

7. Acetaldehyde dehydrogenase
   Acetyl-CoA + 2 H+ + 2 NADH -> CoA + Ethanol + 2 NAD+  (cytosol)
   Genes: NZ_DS499526_1_25

8. Alcohol dehydrogenase (ethanol), EC 1.1.1.71
   Ethanol + NAD+ <-> Acetaldehyde + H+ + NADH  (cytosol)
   Genes: NZ_DS499526_1_25

Genes: NZ_DS499526_1_25, NZ_DS499513_1_65, NZ_DS499537_1_10, NZ_DS499551_1_153, NZ_DS499540_1_2, NZ_DS499539_1_34, NZ_DS499539_1_35

Subsystem: Pyruvate metabolism